AGORA2 Klebsiella pneumoniae UHKPC81: genome-scale metabolic model of Klebsiella pneumoniae UHKPC81 (version 2.01)
AGORA2 reconstructs the metabolism of human-associated microbes: drafts from KBase/ModelSEED refined with the DEMETER pipeline (Heinken et al. 2023, PMID 36658342).

The model has 2621 reactions, 2360 metabolites and 1731 genes. Metabolites by compartment: cytoplasm 1888, extracellular 236, periplasm 236.
Reactions are grouped by the subsystem they have in other AGORA2 strains.

Subsystems (reactions, genes):
- Transport, periplasmatic: 493, 0
- Exchange/demand reaction: 254, 119
- Glycerophospholipid metabolism: 213, 97
- Fatty acid synthesis: 137, 22
- Nucleotide interconversion: 85, 73
- Xenobiotics metabolism: 60, 57
- Cell wall biosynthesis: 51, 41
- Arginine and proline metabolism: 50, 104
- Pyruvate metabolism: 38, 92
- Vitamin B12 metabolism: 38, 35
- Valine, leucine, and isoleucine metabolism: 37, 53
- Methionine and cysteine metabolism: 36, 56
- Glycolysis/gluconeogenesis: 36, 92
- Pentose and glucuronate interconversions: 34, 67
- Fructose and mannose metabolism: 31, 65
- Pentose phosphate pathway: 31, 59
- Lipopolysaccharide biosynthesis: 30, 30
- Respiration: 30, 20
- Folate metabolism: 29, 42
- Glycine, serine, alanine, and threonine metabolism: 29, 58
- Phenylalanine metabolism: 28, 53
- Citric acid cycle: 26, 43
- Starch and sucrose metabolism: 26, 34
- Ubiquinone and other terpenoid-quinone biosynthesis: 24, 18
- Flavonoid, isoflavonoid, and polyphenol metabolism: 24, 23
- Lysine metabolism: 23, 31
- Pyrimidine synthesis: 23, 22
- Tyrosine metabolism: 22, 54
- NAD metabolism: 22, 31
- Glyoxylate and dicarboxylate metabolism: 20, 49
- Fatty acid oxidation: 20, 36
- Aminosugar metabolism: 20, 29
- Benzoate degradation: 19, 25
- Biotin metabolism: 19, 16
- Histidine metabolism: 19, 37
- Terpenoid backbone biosynthesis: 19, 19
- Pyrimidine catabolism: 18, 27
- Peptide metabolism: 18, 9
- Inositol phosphate metabolism: 17, 22
- Miscellaneous: 17, 40
- Purine catabolism: 16, 23
- Tryptophan metabolism: 16, 35
- Drug metabolism: 16, 4
- Vitamin B2 metabolism: 16, 22
- Butanoate metabolism: 15, 24
- Vitamin B6 metabolism: 15, 29
- Galactose metabolism: 15, 28
- Thiamine metabolism: 15, 24
- Propanoate metabolism: 14, 42
- Alanine and aspartate metabolism: 14, 28
- CoA synthesis: 13, 12
- Glutathione metabolism: 13, 28
- Glutamate metabolism: 12, 17
- Sulfur metabolism: 12, 24
- Purine synthesis: 12, 14
- Sphingolipid metabolism: 12, 17
- Fluorobenzoate degradation: 10, 4
- Aminobenzoate degradation: 10, 18
- Plant polysaccharide degradation: 9, 9
- Urea cycle: 9, 23
- Heme synthesis: 9, 9
- Ascorbate and aldarate metabolism: 8, 13
- Transport: 8, 0
- Beta-alanine metabolism: 8, 30
- Methane metabolism: 7, 12
- Steroid metabolism: 7, 14
- N-glycan degradation: 7, 17
- Nucleotide sugar metabolism: 6, 11
- Cholesterol metabolism: 6, 9
- Vitamin A metabolism: 6, 20
- Unassigned: 6, 14
- Others: 5, 9
- O-glycan degradation: 5, 7
- Nitrogen metabolism: 5, 4
- Selenoamino acid metabolism: 5, 9
- Naphthalene degradation: 5, 3
- Nucleotide salvage pathway: 4, 6
- Phenylpropanoid biosynthesis: 4, 2
- Squalene and cholesterol synthesis: 4, 9
- Zeatin biosynthesis: 3, 4
- Tetrahydrobiopterin metabolism: 3, 2
- Bile acid metabolism: 3, 4
- Geraniol degradation: 3, 11
- Reactions with no subsystem: 3, 2
- Fatty acid biosynthesis: 3, 4
- Taurine and hypotaurine metabolism: 3, 9
- ROS detoxification: 3, 7
- Biosynthesis of 12-, 14- and 16-membered macrolides: 2, 1
- Polycyclic aromatic hydrocarbon degradation: 2, 1
- Toluene degradation: 2, 5
- Atrazine degradation: 2, 2
- Biosynthesis of siderophore group nonribosomal peptides: 2, 5
- Nicotine degradation: 2, 2
- Exchange and demand reactions: 2, 0
- Diterpenoid biosynthesis: 2, 1
- tRNA Charging: 2, 3
- Xylene degradation: 2, 1
- Bile acid synthesis: 2, 15
- Histone phosphorylation: 2, 5
- Limonene and pinene degradation: 2, 5
- Primary amine metabolism: 2, 4
- CoA catabolism: 2, 5
- Isoquinoline alkaloid biosynthesis: 2, 2
- Carbon fixation pathways in prokaryotes: 1, 4
- alpha-Linolenic acid metabolism: 1, 1
- Tropane, piperidine and pyridine alkaloid biosynthesis: 1, 1
- Glycine, serine and threonine metabolism: 1, 1
- Phosphonate and phosphinate metabolism: 1, 1
- Ether lipid metabolism: 1, 1
- Transport, extracellular: 1, 0
- C5-branched dibasic acid metabolism: 1, 2
- Heparan sulfate degradation: 1, 3
- Inorganic ion metabolism: 1, 1
- Glycosphingolipid metabolism: 1, 7
- Arachidonic acid metabolism: 1, 3
- D-Arginine and D-ornithine metabolism: 1, 2
- Oxalate metabolism: 1, 1
- Cyanoamino acid metabolism: 1, 4
- Aminophosphonate metabolism: 1, 2
- Oxidative phosphorylation: 1, 4
- Lipoate metabolism: 1, 3
- Phosphatidylinositol phosphate metabolism: 1, 1
- Carbon fixation in photosynthetic organisms: 1, 1